Glutamate metabolism in Lactobacillus crispatus CTV 05
Subsystem of AGORA2 Lactobacillus crispatus CTV 05, a genome-scale metabolic model of Lactobacillus crispatus CTV 05, version 2.01. It holds 3 reactions and 7 genes.
Reactions are grouped by the subsystem they have in other AGORA2 strains.

reaction | equation | compartment | EC | gene rule | PMID
glutamate racemase | D-Glutamate <=> L-glutamate | cytoplasm | 5.1.1.3 | WP_005728600.1 or LBKG_RS06270 or WP_005718898.1 or LBKG_RS08195 | -
ATP:L-glutamate 1-phosphotransferase | ATP + L-glutamate + H+ <=> ADP + L-Glutamyl 1-phosphate | cytoplasm | - | E6A57_RS03600 or LBKG_RS05295 | -
Glutamine Synthetase | ATP + L-glutamate + Ammonium => ADP + L-glutamine + H+ + phosphate | cytoplasm | 6.3.1.2 | LBKG_RS02345 | -

Genes: E6A57_RS03600, LBKG_RS05295, LBKG_RS02345, WP_005728600.1, LBKG_RS06270, WP_005718898.1, LBKG_RS08195